A KEGG organism pathway
Organism: Klebsiella oxytoca CAV1374 (Prokaryotes > Bacteria > Enterobacteria > Klebsiella)
The steps and any description are KEGG's general ones. This genome's genes are matched to them by orthology.

## Genes
AB185_24725: transcription-repair coupling factor [K03723; EC 5.6.2.4]
AB185_34490: excinuclease ABC subunit A [K03701]
AB185_27200: excinuclease ABC subunit B [K03702]
uvrC (AB185_17535): excinuclease ABC subunit C [K03703]
uvrD (AB185_06065): DNA-dependent helicase II [K03657; EC 5.6.2.4]
AB185_03790: ATP-dependent DNA helicase [K03657; EC 5.6.2.4]
AB185_02405: helicase UvrD [K03657; EC 5.6.2.4]
AB185_06965: DNA polymerase I [K02335; EC 2.7.7.7]
ligA (AB185_15270): NAD-dependent DNA ligase LigA [K01972; EC 6.5.1.2]
ligB (AB185_07880): NAD-dependent DNA ligase LigB [K01972; EC 6.5.1.2]

The pathway described above: Nucleotide excision repair - Klebsiella oxytoca CAV1374
KEGG pathway koc03420
Class: Genetic Information Processing > Replication and repair
